One subsystem of modelS_change4_glutamate_glutamine_130917_rev_GLUDxi_GLUDyi (tjasakumelj/gem_sco), a genome-scale metabolic model of Streptomyces coelicolor A3(2): 4 reactions and 7 genes.
The model file names no subsystems; reactions are grouped by the subsystem or pathway that their identifiers have in BiGG, VMH, KEGG or MetaCyc, so a group may be only a fragment of its pathway.

1. 3-oxoadipate enol-lactone hydrolase, EC 3.1.1.24
   H2O + 5-Oxo-4,5-dihydrofuran-2-acetate → H+ + 3-Oxoadipate  (cytoplasm)
   Genes: SCO6339 or SCO6697

2. 3-oxoadipate CoA-transferase, EC 2.8.3.6
   Succinyl-CoA + 3-Oxoadipate → 3-Oxoadipyl-CoA + Succinate  (cytoplasm)
   Genes: SCO6702 and SCO6703

3. vanillate:oxygen oxidoreductase (demethylating), EC 1.14.13.82
   H+ + O2 + Nicotinamide adenine dinucleotide - reduced + Vanillate → H2O + Nicotinamide adenine dinucleotide + Formaldehyde + 3,4-Dihydroxybenzoate  (cytoplasm)
   Genes: SCO6680

4. protocatechuate 3,4-dioxygenase, EC 1.13.11.3
   O2 + 3,4-Dihydroxybenzoate → 2 H+ + cis,cis-Butadiene-1,2,4-tricarboxylate  (cytoplasm)
   Genes: SCO6699 and SCO6700

Genes: SCO6702, SCO6703, SCO6339, SCO6697, SCO6699, SCO6700, SCO6680

Subsystem: Aromatic Compounds Degradation, B Ketoadipate pathway